Oxidative phosphorylation - Moritella sp. 24
KEGG pathway mori00190
Organism: Moritella sp. 24 (Prokaryotes > Bacteria > other Gammaproteobacteria > Alteromonadales)
Projected from a reference pathway through KEGG orthologs, so not all of it need apply to this organism.
Only part of this genome's gene assignments is listed here.
Class: Metabolism > Energy metabolism

Genes
atpA (HWV00_20685): F-type H+/Na+-transporting ATPase subunit alpha [K02111; EC 7.1.2.2, 7.2.2.1]
atpC (HWV00_20670): F-type H+-transporting ATPase subunit epsilon [K02114]

Modules complete in this genome
F-type ATPase, prokaryotes and chloroplasts (M00157)
